Nitrotoluene degradation in Serratia marcescens FGI94
Subsystem of Path2Models BMID000000142435, a genome-scale metabolic model of Serratia marcescens FGI94. It holds 3 reactions and 1 gene.
The model assigns no subsystems; reactions are grouped by the KEGG pathway of their KEGG reaction, so a group may be only a fragment of its pathway. Arrows are two-way because the pipeline did not curate directions.

reaction | equation | compartment | EC | gene rule | PMID
R08042 | H2O + 2-hydroxylamino-4,6-dinitrotoluene + 2 NAD(+) ⇌ 2 H(+) + 2 NADH(2-) + 2,4,6-trinitrotoluene | intracellular | 1.-.-.- | D781_2065 | -
R08017 | 2 H(+) + 2 NADH(2-) + 2,4,6-trinitrotoluene ⇌ 4-hydroxylamino-2,6-dinitrotoluene + H2O + 2 NAD(+) | intracellular | 1.-.-.- | D781_2065 | -
R08014 | 2 H(+) + 2,4,6-trinitrotoluene + 2 NADPH ⇌ 4-hydroxylamino-2,6-dinitrotoluene + H2O + 2 NADP(+) | intracellular | 1.-.-.-, 1.7.1.- | D781_2065 | -